One subsystem of AGORA2 Bifidobacterium breve MCC 1605, a genome-scale metabolic model of Bifidobacterium breve MCC 1605, version 2.01: 23 reactions and 21 genes.

1. alcohol dehydrogenase (ethanol), EC 1.1.1.1, 1.1.1.71
   Ethanol + Nicotinamide adenine dinucleotide <-> Acetaldehyde + proton + Nicotinamide adenine dinucleotide - reduced  (cytosol)
   Genes: BBM1605_RS03860

2. Aldehyde Dehydrogenase (Acetaldehyde, NAD), EC 1.2.1.3, 1.2.1.5
   Acetaldehyde + Water + Nicotinamide adenine dinucleotide -> Acetate + 2 proton + Nicotinamide adenine dinucleotide - reduced  (cytosol)
   Genes: BBM1605_RS06200

3. Enolase, EC 4.2.1.11
   D-Glycerate 2-phosphate <-> Water + Phosphoenolpyruvate  (cytosol)
   Genes: BBM1605_RS09225

4. Pyruvate Kinase, EC 2.7.1.40
   ADP + proton + Phosphoenolpyruvate -> ATP + Pyruvate  (cytosol)
   Genes: BBM1605_RS01735

5. L-Lactate Dehydrogenase, EC 1.1.1.27
   L-lactate + Nicotinamide adenine dinucleotide <-> proton + Nicotinamide adenine dinucleotide - reduced + Pyruvate  (cytosol)
   Genes: BBM1605_RS00225 or BBM1605_RS07970

6. aldose 1-epimerase (glucose), reversible, EC 5.1.3.3
   beta D-glucose <-> D-glucose  (cytosol)
   Genes: BBM1605_RS07800 or BBM1605_RS07795

7. Hexokinase (D-Glucose:ATP), EC 2.7.1.1, 2.7.1.2
   ATP + D-glucose -> ADP + D-Glucose 6-phosphate + proton  (cytosol)
   Genes: BBM1605_RS04320

8. alpha-D-Glucose 6-phosphate ketol-isomerase, EC 5.3.1.9
   D-Glucose 6-phosphate <-> beta-D-glucose 6-phosphate  (cytosol)
   Genes: BBM1605_RS04400

9. beta-D-Glucose 6-phosphate ketol-isomerase, EC 5.3.1.9
   beta-D-glucose 6-phosphate <-> D-Fructose 6-phosphate  (cytosol)
   Genes: BBM1605_RS04400

10. Phosphofructokinase, EC 2.7.1.11
   ATP + D-Fructose 6-phosphate -> ADP + D-Fructose 1,6-bisphosphate + proton  (cytosol)

11. Fructose-Bisphosphate Aldolase, EC 4.1.2.13
   D-Fructose 1,6-bisphosphate <-> Dihydroxyacetone phosphate + Glyceraldehyde 3-phosphate  (cytosol)
   Genes: BBM1605_RS02515

12. Triose-Phosphate Isomerase, EC 5.3.1.1
   Dihydroxyacetone phosphate <-> Glyceraldehyde 3-phosphate  (cytosol)
   Genes: BBM1605_RS00215

13. Glyceraldehyde-3-Phosphate Dehydrogenase, EC 1.2.1.12, 1.2.1.59
   Glyceraldehyde 3-phosphate + Nicotinamide adenine dinucleotide + hydrogenphosphate <-> 3-Phospho-D-glyceroyl phosphate + proton + Nicotinamide adenine dinucleotide - reduced  (cytosol)
   Genes: BBM1605_RS07780

14. Acylphosphatase, EC 3.6.1.7
   3-Phospho-D-glyceroyl phosphate + Water -> 3-Phospho-D-glycerate + proton + hydrogenphosphate  (cytosol)
   Genes: BBM1605_RS08035

15. Phosphoglycerate Kinase, EC 2.7.2.3
   3-Phospho-D-glycerate + ATP <-> 3-Phospho-D-glyceroyl phosphate + ADP  (cytosol)
   Genes: BBM1605_RS00210

16. Phosphoglycerate Mutase, EC 5.4.2.1, 5.4.2.11, 5.4.2.12
   D-Glycerate 2-phosphate <-> 3-Phospho-D-glycerate  (cytosol)
   Genes: BBM1605_RS04225 or BBM1605_RS09630

17. Glucose-6-Phosphate Isomerase, EC 5.3.1.9
   D-Glucose 6-phosphate <-> D-Fructose 6-phosphate  (cytosol)
   Genes: BBM1605_RS04400

18. Phosphoglucomutase, EC 5.4.2.2, 5.4.2.5, 5.4.2.8
   D-Glucose 1-phosphate <-> D-Glucose 6-phosphate  (cytosol)
   Genes: BBM1605_RS04110

19. glucose-1-phosphate adenylyltransferase, EC 2.7.7.27
   ATP + D-Glucose 1-phosphate + proton -> ADP alpha-D-glucoside(2-) + Diphosphate  (cytosol)
   Genes: BBM1605_RS02810 and unknown gene

20. ATPD-glucose 6-phosphotransferase, EC 2.7.1.1
   ATP + beta D-glucose -> ADP + beta-D-glucose 6-phosphate + proton  (cytosol)
   Genes: BBM1605_RS04320

21. pyruvate dehydrogenase (dihydrolipoamide dehydrogenase), EC 1.8.1.4
   dihydrolipoamide + Nicotinamide adenine dinucleotide -> proton + lipoamide + Nicotinamide adenine dinucleotide - reduced  (cytosol)
   Genes: BBM1605_RS05690 or BBM1605_RS04095

22. Phosphofructokinase, EC 2.7.1.11
   ATP + D-Tagatose 6-phosphate -> ADP + proton + D-Tagatose 1,6-biphosphate  (cytosol)

23. D-Glyceraldehyde:NAD+ Oxidoreductase Ec:1.2.1.3
   D-Glyceraldehyde + Water + Nicotinamide adenine dinucleotide <-> D-glycerate + 2 proton + Nicotinamide adenine dinucleotide - reduced  (cytosol)
   Genes: BBM1605_RS06200

Subsystem: Glycolysis/gluconeogenesis